Cardiolipin Biosynthesis CL(10:0/18:2(9Z,11Z)/i-22:0/a-25:0) (PW180550)

Organism: Homo sapiens
Category: Metabolic

Description
Cardiolipin (CL) is an important component of the inner mitochondrial membrane where it constitutes about 20% of the total lipid composition. It is essential for the optimal function of numerous enzymes that are involved in mitochondrial energy metabolism (Wikipedia). Cardiolipin biosynthesis occurs mainly in the mitochondria, but there also exists an alternative synthesis route for CDP-diacylglycerol that takes place in the endoplasmic reticulum. This second route may supplement this pathway. All membrane-localized enzymes are coloured dark green in the image. First, dihydroxyacetone phosphate (or glycerone phosphate) from glycolysis is used by the cytosolic enzyme glycerol-3-phosphate dehydrogenase [NAD(+)] to synthesize sn-glycerol 3-phosphate. Second, the mitochondrial outer membrane enzyme glycerol-3-phosphate acyltransferase esterifies an acyl-group to the sn-1 position of sn-glycerol 3-phosphate to form 1-acyl-sn-glycerol 3-phosphate (lysophosphatidic acid or LPA). Third, the enzyme 1-acyl-sn-glycerol-3-phosphate acyltransferase converts LPA into phosphatidic acid (PA or 1,2-diacyl-sn-glycerol 3-phosphate) by esterifying an acyl-group to the sn-2 position of the glycerol backbone. PA is then transferred to the inner mitochondrial membrane to continue cardiolipin synthesis. Fourth, magnesium-dependent phosphatidate cytidylyltransferase catalyzes the conversion of PA into CDP-diacylglycerol. Fifth, CDP-diacylglycerol--glycerol-3-phosphate 3-phosphatidyltransferase synthesizes phosphatidylglycerophosphate (PGP). Sixth, phosphatidylglycerophosphatase and protein-tyrosine phosphatase dephosphorylates PGP to form phosphatidylglycerol (PG). Last, cardiolipin synthase catalyzes the synthesis of cardiolipin by transferring a phosphatidyl group from a second CDP-diacylglycerol to PG. It requires a divalent metal cation cofactor.

Reactions among these elements
1. Dihydroxyacetone phosphate + NADH => Glycerol 3-phosphate + NAD; catalysed by Glycerol-3-phosphate dehydrogenase [NAD(+)], cytoplasmic (GPD1)
2. Decanoyl-CoA + Glycerol 3-phosphate => Coenzyme A + LysoPA(10:0/0:0); catalysed by Glycerol-3-phosphate acyltransferase (GPAM), glycerol-3-phosphate acyltransferase

Proteins
Glycerol-3-phosphate dehydrogenase [NAD(+)], cytoplasmic (GPD1, P21695); 1-Acyl-sn-glycerol-3-phosphate acyltransferase epsilon (AGPAT5, Q9NUQ2); Phosphatidate cytidylyltransferase 2 (CDS2, O95674); CDP-diacylglycerol--glycerol-3-phosphate 3-phosphatidyltransferase, mitochondrial (PGS1, Q32NB8); Phosphatidylglycerophosphatase and protein-tyrosine phosphatase 1 (PTPMT1, Q8WUK0); Cardiolipin synthase (CRLS1, Q9UJA2); Glycerol-3-phosphate acyltransferase

Genes in the diagram
GPAM

Metabolites
(9Z,11Z)-Octadecadienoyl-CoA; CDP-DG(i-22:0/a-25:0); Coenzyme A; Cytidine monophosphate; Cytidine triphosphate; Decanoyl-CoA; Dihydroxyacetone phosphate; Glycerol 3-phosphate; Hydrogen Ion; LysoPA(10:0/0:0); NAD; NADH; PG(16:0/16:0); Phosphate; Pyrophosphate; Water

References
PMID 16678169, PMID 21173190, PMID 22409430, PMID 16460752